Path2Models BMID000000140852: Ubiquinone and other terpenoid-quinone biosynthesis
Organism: Methanocaldococcus vulcanius (strain ATCC 700851 / DSM 12094 / M7)
5 reactions and 7 genes.
The model assigns no subsystems; reactions are grouped by the KEGG pathway of their KEGG reaction, so a group may be only a fragment of its pathway. Arrows are two-way because the pipeline did not curate directions.

reaction | equation | compartment | EC | gene rule | PMID
4-hydroxy-3-polyprenylbenzoate carboxy-lyase | H(+) + 4-Hydroxy-3-polyprenylbenzoate ⇌ CO(2) + 2-Polyprenylphenol | intracellular | 4.1.1.- | METVU_RS02570 | -
3-octaprenyl-4-hydroxybenzoate carboxy-lyase | H(+) + 4-hydroxy-3-octaprenylbenzoate ⇌ CO(2) + 2-octaprenylphenol | intracellular | 4.1.1.- | METVU_RS02570 or MetaCyc_GHFP_528_MONOMER or MetaCyc_GHFP_1391_MONOMER | -
L-tyrosine:2-oxoglutarate aminotransferase | 2-oxoglutarate + L-tyrosine zwitterion ⇌ 3-(4-hydroxyphenyl)pyruvate + L-glutamate | intracellular | 2.6.1.1, 2.6.1.5, 2.6.1.57, 2.6.1.9 | METVU_RS01700 or METVU_RS03285 or hisC | -
Polyisopentenylpyrolinate:4-hydroxybenzoate nonaprenyltransferase | H(+) + diphosphate(3-) + 4-Hydroxy-3-polyprenylbenzoate ⇌ 4-hydroxybenzoate + all-trans-Polyprenyl diphosphate | intracellular | 2.5.1.-, 2.5.1.39 | METVU_RS05245 | -
all-trans-octaprenyl-diphosphate:4-hydroxybenzoate 3-octaprenyltransferase | 4-hydroxybenzoate + all-trans-Octaprenyl diphosphate ⇌ diphosphate(3-) + 4-hydroxy-3-octaprenylbenzoate | intracellular | 2.5.1.-, 2.5.1.39 | METVU_RS05245 | -

Genes: METVU_RS02570, MetaCyc_GHFP_528_MONOMER, MetaCyc_GHFP_1391_MONOMER, METVU_RS05245, METVU_RS01700, METVU_RS03285, hisC